Pathway: Metabolic pathways - Bacillus smithii (part 7 of 7)
KEGG pathway bsm01100
Organism: Bacillus smithii (Prokaryotes > Bacteria > Bacilli > Bacillus)
Projected from a reference pathway through KEGG orthologs, so not all of it need apply to this organism.

Further reactions
  Raffinose <=> Sucrose. Raffinose + H2O <=> D-Galactose + Sucrose (R01103, EC 3.2.1.22). Catalysed by alpha-galactosidase: BSM4216_0654.
  Melibiose <=> D-Glucose. Melibiose + H2O <=> D-Galactose + D-Glucose (R01101, EC 3.2.1.22). Catalysed by alpha-galactosidase: BSM4216_0654.
  D-Gal alpha 1->6D-Gal alpha 1->6D-Glucose <=> D-Galactose. D-Gal alpha 1->6D-Gal alpha 1->6D-Glucose + H2O <=> D-Galactose + Melibiose (R05549, EC 3.2.1.22). Catalysed by alpha-galactosidase: BSM4216_0654.
  Raffinose <=> Stachyose. Stachyose + H2O <=> Raffinose + D-Galactose (R03634, EC 3.2.1.22). Catalysed by alpha-galactosidase: BSM4216_0654.
  sn-Glycerol 3-phosphate <=> Glycerone phosphate. sn-Glycerol 3-phosphate + NAD+ <=> Glycerone phosphate + NADH + H+ (R00842, EC 1.1.1.94). Catalysed by glycerol-3-phosphate dehydrogenase (NAD(P)+): BSM4216_2353.
  sn-Glycerol 3-phosphate <=> Glycerone phosphate. sn-Glycerol 3-phosphate + NADP+ <=> Glycerone phosphate + NADPH + H+ (R00844, EC 1.1.1.94). Catalysed by glycerol-3-phosphate dehydrogenase (NAD(P)+): BSM4216_2353.
  sn-Glycerol 3-phosphate <=> Glycerol. ATP + Glycerol <=> ADP + sn-Glycerol 3-phosphate (R00847, EC 2.7.1.30). Catalysed by glycerol kinase: BSM4216_0414.
  sn-Glycerol 3-phosphate <=> Glycerone phosphate. sn-Glycerol 3-phosphate + FAD <=> Glycerone phosphate + FADH2 (R00848, EC 1.1.5.3). Catalysed by glycerol-3-phosphate dehydrogenase: BSM4216_0415.
  sn-Glycerol 3-phosphate <=> 1-Acyl-sn-glycerol 3-phosphate. Acyl phosphate + sn-Glycerol 3-phosphate <=> 1-Acyl-sn-glycerol 3-phosphate + Orthophosphate (R12241, EC 2.3.1.275). Catalysed by acyl phosphate:glycerol-3-phosphate acyltransferase: BSM4216_1936.
  1,2-Diacyl-sn-glycerol <=> Phosphatidate. ATP + 1,2-Diacyl-sn-glycerol <=> ADP + Phosphatidate (R02240, EC 2.7.1.107). Catalysed by diacylglycerol kinase (ATP): BSM4216_3395.
  1,2-Diacyl-sn-glycerol <=> 3-D-Glucosyl-1,2-diacylglycerol. UDP-glucose + 1,2-Diacyl-sn-glycerol <=> UDP + 3-D-Glucosyl-1,2-diacylglycerol (R02689, EC 2.4.1.315). Catalysed by processive 1,2-diacylglycerol beta-glucosyltransferase: BSM4216_2719, BSM4216_3241.
  3-D-Glucosyl-1,2-diacylglycerol <=> Diglucosyldiacylglycerol. 3-D-Glucosyl-1,2-diacylglycerol + UDP-glucose <=> Diglucosyldiacylglycerol + UDP (R04377, EC 2.4.1.315). Catalysed by processive 1,2-diacylglycerol beta-glucosyltransferase: BSM4216_2719, BSM4216_3241.
  Diglucosyldiacylglycerol <=> Glycerophosphoglycoglycerolipid. Phosphatidylglycerol + Diglucosyldiacylglycerol <=> 1,2-Diacyl-sn-glycerol + Glycerophosphoglycoglycerolipid (R05081, EC 2.7.8.20). Catalysed by lipoteichoic acid synthase: BSM4216_2557, BSM4216_3767.
  1,2-Diacyl-sn-glycerol <=> 1,2-Diacyl-3-alpha-D-glucosyl-sn-glycerol. UDP-glucose + 1,2-Diacyl-sn-glycerol <=> UDP + 1,2-Diacyl-3-alpha-D-glucosyl-sn-glycerol (R10850, EC 2.4.1.337). Catalysed by 1,2-diacylglycerol 3-alpha-glucosyltransferase: BSM4216_3294.
  alpha-Kojibiosyldiacylglycerol <=> Glycerophosphoglycoglycerolipid. Phosphatidylglycerol + alpha-Kojibiosyldiacylglycerol <=> 1,2-Diacyl-sn-glycerol + Glycerophosphoglycoglycerolipid (R10849, EC 2.7.8.20). Catalysed by lipoteichoic acid synthase: BSM4216_2557, BSM4216_3767.
  N-Acetyl-D-glucosamine 6-phosphate <=> D-Glucosamine 6-phosphate. N-Acetyl-D-glucosamine 6-phosphate + H2O <=> D-Glucosamine 6-phosphate + Acetate (R02059, EC 3.5.1.25). Catalysed by N-acetylglucosamine-6-phosphate deacetylase: BSM4216_0547.
  N-Acetyl-D-glucosamine 6-phosphate <=> N-Acetylmuramic acid 6-phosphate. (R)-Lactate + N-Acetyl-D-glucosamine 6-phosphate <=> N-Acetylmuramic acid 6-phosphate + H2O (R08555, EC 4.2.1.126). Catalysed by N-acetylmuramic acid 6-phosphate etherase: BSM4216_2461.
  3-(Methylthio)propanoate <=> 1,2-Dihydroxy-5-(methylthio)pent-1-en-3-one. 1,2-Dihydroxy-5-(methylthio)pent-1-en-3-one + Oxygen <=> 3-(Methylthio)propanoate + Formate + CO (R07363, EC 1.13.11.53). Catalysed by 1,2-dihydroxy-3-keto-5-methylthiopentene dioxygenase: BSM4216_3459.
  Lactosylceramide <=> Globotriaosylceramide. H2O + Globotriaosylceramide <=> D-Galactose + Lactosylceramide (R05961, EC 3.2.1.22). Catalysed by alpha-galactosidase: BSM4216_0654.
  Ethanolamine <=> Acetaldehyde. Ethanolamine <=> Acetaldehyde + Ammonia (R00749, EC 4.3.1.7). Catalysed by ethanolamine ammonia-lyase large subunit: BSM4216_2382; ethanolamine ammonia-lyase small subunit: BSM4216_2381; ethanolamine utilization protein EutA: BSM4216_2383.
  CDP-diacylglycerol <=> Phosphatidylglycerophosphate. CDP-diacylglycerol + sn-Glycerol 3-phosphate <=> CMP + Phosphatidylglycerophosphate (R01801, EC 2.7.8.5). Catalysed by CDP-diacylglycerol---glycerol-3-phosphate 3-phosphatidyltransferase: BSM4216_2049.
  Phosphatidylglycerophosphate <=> Phosphatidylglycerol. Phosphatidylglycerophosphate + H2O <=> Phosphatidylglycerol + Orthophosphate (R02029, EC 3.1.3.27). Catalysed by phosphatidylglycerophosphatase: BSM4216_2655.
  Cardiolipin <=> Phosphatidylglycerol. 2 Phosphatidylglycerol <=> Cardiolipin + Glycerol (R07390, EC 2.7.8.-). Catalysed by cardiolipin synthase A/B: BSM4216_3534, BSM4216_3708.
  D-Glucose 6-phosphate <=> D-Glucose. ATP + D-Glucose <=> ADP + D-Glucose 6-phosphate (R00299, EC 2.7.1.2). Catalysed by glucokinase: BSM4216_2558.
  D-Glucose 6-phosphate <=> D-Fructose 6-phosphate (R00771, EC 5.3.1.9). Catalysed by glucose-6-phosphate isomerase: BSM4216_0646, BSM4216_3038.
  D-Ornithine <=> 5-Amino-2-oxopentanoic acid. D-Ornithine + 2-Oxo acid <=> 5-Amino-2-oxopentanoic acid + D-Amino acid (R02459, EC 2.6.1.21). Catalysed by D-alanine transaminase: BSM4216_2941.
  Cys-Gly <=> Glycine + L-Cysteine. Cys-Gly + H2O <=> L-Cysteine + Glycine (R00899, EC 3.4.11.1). Catalysed by leucyl aminopeptidase: BSM4216_3070.
  R-S-Cysteinylglycine <=> S-Substituted L-cysteine. R-S-Cysteinylglycine + H2O <=> S-Substituted L-cysteine + Glycine (R04951, EC 3.4.11.1). Catalysed by leucyl aminopeptidase: BSM4216_3070.
  Glutathione disulfide <=> Glutathione. Hydrogen peroxide + 2 Glutathione <=> Glutathione disulfide + 2 H2O (R00274, EC 1.11.1.9). Catalysed by glutathione peroxidase: BSM4216_1156.
  Nitroalkane <=> Nitrite. Ethylnitronate + Oxygen + Reduced FMN <=> Acetaldehyde + Nitrite + FMN + H2O (R00025, EC 1.13.12.16). Catalysed by nitronate monooxygenase: BSM4216_1756.
  (R)-Malate <=> Pyruvate. (R)-Malate + NAD+ <=> Pyruvate + CO2 + NADH + H+ (R00215, EC 1.1.1.83). Catalysed by tartrate dehydrogenase/decarboxylase / D-malate dehydrogenase: BSM4216_3317.
  L-Asparagine <=> L-Aspartate. L-Asparagine + H2O <=> L-Aspartate + Ammonia (R00485, EC 3.5.1.1). Catalysed by L-asparaginase: BSM4216_2370.
  Nitrile <=> Ammonia. Nitrile + 2 H2O <=> Carboxylate + Ammonia (R00540, EC 3.5.5.1). Catalysed by nitrilase: BSM4216_0250, BSM4216_0628.
  L-Asparagine <=> L-Aspartate. ATP + L-Aspartate + L-Glutamine + H2O <=> AMP + Diphosphate + L-Asparagine + L-Glutamate (R00578, EC 6.3.5.4). Catalysed by asparagine synthase (glutamine-hydrolysing): BSM4216_1051, BSM4216_2968.
  ITP <=> IDP. ITP + H2O <=> IDP + Orthophosphate (R00719, EC 3.6.1.73). Catalysed by inosine/xanthosine triphosphatase: BSM4216_2927.
  ITP <=> IMP. ITP + H2O <=> IMP + Diphosphate (R00720, EC 3.6.1.66). Catalysed by XTP/dITP diphosphohydrolase: BSM4216_2788.
  ITP <=> IDP. ATP + IDP <=> ADP + ITP (R00722, EC 2.7.4.6). Catalysed by nucleoside-diphosphate kinase: BSM4216_2340.
  Ethanol <=> Acetaldehyde. Ethanol + NAD+ <=> Acetaldehyde + NADH + H+ (R00754, EC 1.1.1.1). Catalysed by alcohol dehydrogenase, propanol-preferring: BSM4216_0410, BSM4216_0631, BSM4216_1809.
  Maltose 6'-phosphate <=> D-Glucose 6-phosphate. H2O + Maltose 6'-phosphate <=> D-Glucose + D-Glucose 6-phosphate (R00838, EC 3.2.1.122). Catalysed by maltose-6'-phosphate glucosidase: BSM4216_3578.
  D-Sorbitol <=> D-Fructose. D-Sorbitol + NAD+ <=> D-Fructose + NADH + H+ (R00875, EC 1.1.1.14). Catalysed by L-iditol 2-dehydrogenase: BSM4216_0316, BSM4216_0318.
  D-Ribose <=> D-Ribose 5-phosphate. ATP + D-Ribose <=> ADP + D-Ribose 5-phosphate (R01051, EC 2.7.1.15). Catalysed by ribokinase: BSM4216_3731.
  ADP-ribose <=> D-Ribose 5-phosphate. ADP-ribose + H2O <=> AMP + D-Ribose 5-phosphate (R01054, EC 3.6.1.13, 3.6.1.-). Catalysed by ADP-ribose diphosphatase: BSM4216_2433.
  Butanal <=> Butanoyl-CoA. Butanal + CoA + NAD+ <=> Butanoyl-CoA + NADH + H+ (R01172, EC 1.2.1.10, 1.2.1.87). Catalysed by acetaldehyde/propanal dehydrogenase: BSM4216_0948.
  O-Acetyl-L-homoserine <=> L-Homocysteine. O-Acetyl-L-homoserine + Hydrogen sulfide <=> L-Homocysteine + Acetate (R01287, EC 2.5.1.49). Catalysed by O-acetylhomoserine (thiol)-lyase: BSM4216_1841, BSM4216_2047.
  2-Oxosuccinamate <=> Oxaloacetate. 2-Oxosuccinamate + H2O <=> Oxaloacetate + Ammonia (R00348, EC 3.5.1.3). Catalysed by omega-amidase: BSM4216_3454.
  Acyl-[acyl-carrier protein] <=> trans-2,3-Dehydroacyl-[acyl-carrier protein]. Acyl-[acyl-carrier protein] + NADP+ <=> trans-2,3-Dehydroacyl-[acyl-carrier protein] + NADPH + H+ (R01404, EC 1.3.1.10, 1.3.1.104). Catalysed by enoyl-[acyl-carrier protein] reductase I: BSM4216_1131; enoyl-[acyl-carrier protein] reductase III: BSM4216_0820.
  D-Xylose <=> D-Xylulose (R01432, EC 5.3.1.5). Catalysed by xylose isomerase: BSM4216_2138.
  Cob(I)alamin <=> Cobamide coenzyme. ATP + Cob(I)alamin <=> Triphosphate + Cobamide coenzyme (R01492, EC 2.5.1.17). Catalysed by cob(I)alamin adenosyltransferase: BSM4216_0833.
  (R)-S-Lactoylglutathione <=> (R)-Lactate. (R)-S-Lactoylglutathione + H2O <=> Glutathione + (R)-Lactate (R01736, EC 3.1.2.6). Catalysed by hydroxyacylglutathione hydrolase: BSM4216_2553.
  O-Acetyl-L-homoserine <=> L-Homoserine. Acetyl-CoA + L-Homoserine <=> CoA + O-Acetyl-L-homoserine (R01776, EC 2.3.1.31). Catalysed by homoserine O-acetyltransferase/O-succinyltransferase: BSM4216_0265; homoserine O-succinyltransferase/O-acetyltransferase: BSM4216_0731.
  O-Acetyl-L-homoserine <=> L-Homocysteine. O-Acetyl-L-homoserine + Thiosulfate + Thioredoxin + H+ <=> L-Homocysteine + Sulfite + Thioredoxin disulfide + Acetate (R02026). Catalysed by cystathionine gamma-synthase: BSM4216_1339; O-acetylhomoserine (thiol)-lyase: BSM4216_1841, BSM4216_2047.
  Imidazole-4-acetaldehyde <=> Imidazole-4-acetate. Imidazole-4-acetaldehyde + NAD+ + H2O <=> Imidazole-4-acetate + NADH + H+ (R04065, EC 1.2.1.3). Catalysed by aldehyde dehydrogenase (NAD+): BSM4216_1665.
  D-Mannitol 1-phosphate <=> D-Fructose 6-phosphate. D-Mannitol 1-phosphate + NAD+ <=> D-Fructose 6-phosphate + NADH + H+ (R00758, EC 1.1.1.17). Catalysed by mannitol-1-phosphate 5-dehydrogenase: BSM4216_3340.
  (S)-Lactaldehyde <=> Methylglyoxal. (S)-Lactaldehyde + NADP+ <=> Methylglyoxal + NADPH + H+ (R02260, EC 1.1.1.283). Catalysed by methylglyoxal/glyoxal reductase: BSM4216_0931.
  Nicotinamide-beta-riboside <=> Nicotinamide. Nicotinamide-beta-riboside + Orthophosphate <=> Nicotinamide + alpha-D-Ribose 1-phosphate (R02294, EC 2.4.2.1). Catalysed by purine-nucleoside phosphorylase: BSM4216_2221.
  Nicotinamide D-ribonucleotide <=> NAD+. ATP + Nicotinamide D-ribonucleotide <=> Diphosphate + NAD+ (R00137, EC 2.7.7.18). Catalysed by nicotinate-nucleotide adenylyltransferase: BSM4216_2651.
  L-Rhamnose <=> L-Rhamnulose (R02437, EC 5.3.1.14). Catalysed by L-rhamnose isomerase: BSM4216_0322.
  L-Rhamnulose <=> L-Rhamnulose 1-phosphate. ATP + L-Rhamnulose <=> ADP + L-Rhamnulose 1-phosphate (R03014, EC 2.7.1.5). Catalysed by rhamnulokinase: BSM4216_0321.
  L-Rhamnulose 1-phosphate <=> Glycerone phosphate. L-Rhamnulose 1-phosphate <=> Glycerone phosphate + (S)-Lactaldehyde (R02263, EC 4.1.2.19). Catalysed by rhamnulose-1-phosphate aldolase: BSM4216_0323.
  Deoxycytidine <=> Deoxyuridine. Deoxycytidine + H2O <=> Deoxyuridine + Ammonia (R02485, EC 3.5.4.5). Catalysed by cytidine deaminase: BSM4216_1697.
  Deoxyuridine <=> dUMP. ATP + Deoxyuridine <=> ADP + dUMP (R02099, EC 2.7.1.21). Catalysed by thymidine kinase: BSM4216_3685.
  Deoxyuridine <=> Uracil. Deoxyuridine + Orthophosphate <=> Uracil + 2-Deoxy-D-ribose 1-phosphate (R02484, EC 2.4.2.2, 2.4.2.1). Catalysed by pyrimidine-nucleoside phosphorylase: BSM4216_2424; purine-nucleoside phosphorylase: BSM4216_2221.
  (R)-S-Lactoylglutathione <=> Methylglyoxal. (R)-S-Lactoylglutathione <=> Glutathione + Methylglyoxal (R02530, EC 4.4.1.5). Catalysed by lactoylglutathione lyase: BSM4216_0216.
  Mannitol <=> D-Mannitol 1-phosphate. Protein N(pi)-phospho-L-histidine + Mannitol <=> Protein histidine + D-Mannitol 1-phosphate (R02704, EC 2.7.1.197). Catalysed by mannitol PTS system EIIA component: BSM4216_3341; mannitol PTS system EIICBA or EIICB component: BSM4216_3343.
  beta-D-Fructose 6-phosphate <=> alpha-D-Glucose 6-phosphate. alpha-D-Glucose 6-phosphate <=> beta-D-Fructose 6-phosphate (R02740, EC 5.3.1.9). Catalysed by glucose-6-phosphate isomerase: BSM4216_0646, BSM4216_3038.
  2-Deoxy-D-ribose 1-phosphate <=> 2-Deoxy-D-ribose 5-phosphate (R02749, EC 5.4.2.7). Catalysed by phosphopentomutase: BSM4216_2426.
  2-Deoxy-D-ribose 5-phosphate <=> D-Glyceraldehyde 3-phosphate. 2-Deoxy-D-ribose 5-phosphate <=> D-Glyceraldehyde 3-phosphate + Acetaldehyde (R01066, EC 4.1.2.4). Catalysed by deoxyribose-phosphate aldolase: BSM4216_1699.
  2-Deoxy-D-ribose 5-phosphate <=> Deoxyribose. 2-Deoxy-D-ribose 5-phosphate + ADP <=> Deoxyribose + ATP (R02750, EC 2.7.1.15). Catalysed by ribokinase: BSM4216_3731.
  3-Oxoacyl-[acyl-carrier protein] <=> (3R)-3-Hydroxyacyl-[acyl-carrier protein]. (3R)-3-Hydroxyacyl-[acyl-carrier protein] + NADP+ <=> 3-Oxoacyl-[acyl-carrier protein] + NADPH + H+ (R02767, EC 1.1.1.100). Catalysed by 3-oxoacyl-[acyl-carrier protein] reductase: BSM4216_1373, BSM4216_1545, BSM4216_1812, BSM4216_2053, BSM4216_2213, BSM4216_3266.
  UDP-N-acetylmuramoyl-L-alanine <=> UDP-N-acetylmuramoyl-L-alanyl-D-glutamate. ATP + UDP-N-acetylmuramoyl-L-alanine + D-Glutamate <=> ADP + Orthophosphate + UDP-N-acetylmuramoyl-L-alanyl-D-glutamate (R02783, EC 6.3.2.9). Catalysed by UDP-N-acetylmuramoylalanine--D-glutamate ligase: BSM4216_1486.
  UDP-N-acetylmuramoyl-L-alanyl-gamma-D-glutamyl-L-lysine <=> UDPMurNAc(oyl-L-Ala-D-gamma-Glu-L-Lys-D-Ala-D-Ala). ATP + UDP-N-acetylmuramoyl-L-alanyl-gamma-D-glutamyl-L-lysine + D-Alanyl-D-alanine <=> ADP + Orthophosphate + UDPMurNAc(oyl-L-Ala-D-gamma-Glu-L-Lys-D-Ala-D-Ala) (R04573, EC 6.3.2.10). Catalysed by UDP-N-acetylmuramoyl-tripeptide--D-alanyl-D-alanine ligase: BSM4216_3526.
  UDPMurNAc(oyl-L-Ala-D-gamma-Glu-L-Lys-D-Ala-D-Ala) <=> MurAc(oyl-L-Ala-D-gamma-Glu-L-Lys-D-Ala-D-Ala)-diphospho-undecaprenol. UDPMurNAc(oyl-L-Ala-D-gamma-Glu-L-Lys-D-Ala-D-Ala) + di-trans,poly-cis-Undecaprenyl phosphate <=> UMP + MurAc(oyl-L-Ala-D-gamma-Glu-L-Lys-D-Ala-D-Ala)-diphospho-undecaprenol (R05629, EC 2.7.8.13). Catalysed by phospho-N-acetylmuramoyl-pentapeptide-transferase: BSM4216_1485.
  MurAc(oyl-L-Ala-D-gamma-Glu-L-Lys-D-Ala-D-Ala)-diphospho-undecaprenol <=> Undecaprenyl-diphospho-N-acetylmuramoyl-(N-acetylglucosamine)-L-alanyl-gamma-D-glutamyl-L-lysyl-D-alanyl-D-alanine. MurAc(oyl-L-Ala-D-gamma-Glu-L-Lys-D-Ala-D-Ala)-diphospho-undecaprenol + UDP-N-acetyl-alpha-D-glucosamine <=> Undecaprenyl-diphospho-N-acetylmuramoyl-(N-acetylglucosamine)-L-alanyl-gamma-D-glutamyl-L-lysyl-D-alanyl-D-alanine + UDP (R05662, EC 2.4.1.227). Catalysed by UDP-N-acetylglucosamine--N-acetylmuramyl-(pentapeptide) pyrophosphoryl-undecaprenol N-acetylglucosamine transferase: BSM4216_1489.
  XTP <=> Xanthosine 5'-phosphate. XTP + H2O <=> Xanthosine 5'-phosphate + Diphosphate (R02720, EC 3.6.1.66). Catalysed by XTP/dITP diphosphohydrolase: BSM4216_2788.
  Pantetheine <=> Pantetheine 4'-phosphate. ATP + Pantetheine <=> ADP + Pantetheine 4'-phosphate (R02971, EC 2.7.1.33). Catalysed by type III pantothenate kinase: BSM4216_0081.
  3-Mercaptolactate <=> Mercaptopyruvate. 3-Mercaptolactate + NAD+ <=> Mercaptopyruvate + NADH + H+ (R03104, EC 1.1.1.27). Catalysed by L-lactate dehydrogenase: BSM4216_1297.
  UDP-N-acetylmuramoyl-L-alanine <=> UDP-N-acetylmuramate. ATP + UDP-N-acetylmuramate + L-Alanine <=> ADP + Orthophosphate + UDP-N-acetylmuramoyl-L-alanine (R03193, EC 6.3.2.8). Catalysed by UDP-N-acetylmuramate--alanine ligase: BSM4216_2921.
  O-Acetyl-L-homoserine <=> L-Cystathionine. O-Acetyl-L-homoserine + L-Cysteine <=> L-Cystathionine + Acetate (R03217, EC 2.5.1.48). Catalysed by cystathionine gamma-synthase: BSM4216_1339.
  4-Trimethylammoniobutanal <=> 4-Trimethylammoniobutanoate. 4-Trimethylammoniobutanal + NAD+ + H2O <=> 4-Trimethylammoniobutanoate + NADH + H+ (R03283, EC 1.2.1.3). Catalysed by aldehyde dehydrogenase (NAD+): BSM4216_1665.
  3-Hydroxyphenylacetate <=> 3,4-Dihydroxyphenylacetate. 3-Hydroxyphenylacetate + Oxygen + NADH + H+ <=> 3,4-Dihydroxyphenylacetate + NAD+ + H2O (R03299, EC 1.14.14.9). Catalysed by 4-hydroxyphenylacetate 3-monooxygenase: BSM4216_0733, BSM4216_2177.
  2',3'-Cyclic AMP <=> 3'-AMP. 2',3'-Cyclic AMP + H2O <=> 3'-AMP (R03537, EC 3.1.4.16). Catalysed by 2',3'-cyclic-nucleotide 2'-phosphodiesterase / 3'-nucleotidase: BSM4216_2550; 2',3'-cyclic-nucleotide 2'-phosphodiesterase: BSM4216_2041.
  3'-AMP <=> Adenosine. 3'-AMP + H2O <=> Adenosine + Orthophosphate (R01562, EC 3.1.3.6). Catalysed by 2',3'-cyclic-nucleotide 2'-phosphodiesterase / 3'-nucleotidase: BSM4216_2550.
  2',3'-Cyclic UMP <=> 3'-UMP. 2',3'-Cyclic UMP + H2O <=> 3'-UMP (R03538, EC 3.1.4.16). Catalysed by 2',3'-cyclic-nucleotide 2'-phosphodiesterase / 3'-nucleotidase: BSM4216_2550; 2',3'-cyclic-nucleotide 2'-phosphodiesterase: BSM4216_2041.
  3'-UMP <=> Uridine. 3'-UMP + H2O <=> Uridine + Orthophosphate (R01877, EC 3.1.3.6). Catalysed by 2',3'-cyclic-nucleotide 2'-phosphodiesterase / 3'-nucleotidase: BSM4216_2550.
  Carbamate <=> Carbamoyl phosphate. ATP + Carbamate <=> ADP + Carbamoyl phosphate (R01395, EC 6.3.5.5). Catalysed by carbamoyl-phosphate synthase large subunit: BSM4216_1514, BSM4216_3291; carbamoyl-phosphate synthase small subunit: BSM4216_1513.
  L-Selenocysteine <=> L-Alanine + Hydrogen selenide. L-Selenocysteine + Reduced acceptor <=> Hydrogen selenide + L-Alanine + Acceptor (R03599, EC 4.4.1.16). Catalysed by cysteine desulfurase / selenocysteine lyase: BSM4216_3109.
  Phylloquinone <=> Phylloquinol. Phylloquinone + NADH + H+ <=> Phylloquinol + NAD+ (R03816, EC 1.6.5.2). Catalysed by NAD(P)H dehydrogenase (quinone): BSM4216_3255.
  L-Glutamyl-tRNA(Gln) <=> L-Glutamate. ATP + L-Glutamate + tRNA(Gln) <=> AMP + Diphosphate + L-Glutamyl-tRNA(Gln) (R03651, EC 6.1.1.24). Catalysed by nondiscriminating glutamyl-tRNA synthetase: BSM4216_0115.
  2',3'-Cyclic CMP <=> 3'-CMP. 2',3'-Cyclic CMP + H2O <=> 3'-CMP (R03929, EC 3.1.4.16). Catalysed by 2',3'-cyclic-nucleotide 2'-phosphodiesterase / 3'-nucleotidase: BSM4216_2550; 2',3'-cyclic-nucleotide 2'-phosphodiesterase: BSM4216_2041.
  3'-CMP <=> Cytidine. 3'-CMP + H2O <=> Cytidine + Orthophosphate (R02370, EC 3.1.3.6). Catalysed by 2',3'-cyclic-nucleotide 2'-phosphodiesterase / 3'-nucleotidase: BSM4216_2550.
  alpha-D-Galactosyl-(1->4)-beta-D-galactosyl-(1->4)-beta-D-glucosyl-(1<->1)-ceramide <=> Lactosylceramide. alpha-D-Galactosyl-(1->4)-beta-D-galactosyl-(1->4)-beta-D-glucosyl-(1<->1)-ceramide + H2O <=> D-Galactose + Lactosylceramide (R03618, EC 3.2.1.22). Catalysed by alpha-galactosidase: BSM4216_0654.
  2-Methylbut-2-enoyl-CoA <=> (S)-2-Methylbutanoyl-CoA. (S)-2-Methylbutanoyl-CoA + Acceptor <=> 2-Methylbut-2-enoyl-CoA + Reduced acceptor (R03172, EC 1.3.8.1, 1.3.8.7). Catalysed by butyryl-CoA dehydrogenase: BSM4216_3703; acyl-CoA dehydrogenase: BSM4216_1651.
  5-Hydroxyindoleacetaldehyde <=> 5-Hydroxyindoleacetate. 5-Hydroxyindoleacetaldehyde + NAD+ + H2O <=> 5-Hydroxyindoleacetate + H+ + NADH (R04903, EC 1.2.1.3). Catalysed by aldehyde dehydrogenase (NAD+): BSM4216_1665.
  L-Selenocysteine <=> L-Selenocystathionine. O-Phosphorylhomoserine + L-Selenocysteine <=> L-Selenocystathionine + Orthophosphate (R04944, EC 2.5.1.48). Catalysed by cystathionine gamma-synthase: BSM4216_1339.
  L-Selenocystathionine <=> Selenohomocysteine. L-Selenocystathionine + H2O <=> Selenohomocysteine + Ammonia + Pyruvate (R04941, EC 4.4.1.13). Catalysed by cysteine-S-conjugate beta-lyase: BSM4216_1340; cysteine-S-conjugate beta-lyase: BSM4216_3048.
  Selenohomocysteine <=> L-Selenomethionine. Selenohomocysteine + 5-Methyltetrahydropteroyltri-L-glutamate <=> L-Selenomethionine + Tetrahydropteroyltri-L-glutamate (R09365, EC 2.1.1.13, 2.1.1.14). Catalysed by 5-methyltetrahydrofolate--homocysteine methyltransferase: BSM4216_0750; 5-methyltetrahydropteroyltriglutamate--homocysteine methyltransferase: BSM4216_3783; methionine synthase / methylenetetrahydrofolate reductase (NADH): BSM4216_0751.
  L-Selenomethionine <=> Selenomethionyl-tRNA(Met). ATP + L-Selenomethionine + tRNA(Met) <=> AMP + Diphosphate + Selenomethionyl-tRNA(Met) (R04773, EC 6.1.1.10). Catalysed by methionyl-tRNA synthetase: BSM4216_0042.
  L-Selenocysteine <=> L-Selenocystathionine. O-Succinyl-L-homoserine + L-Selenocysteine <=> L-Selenocystathionine + Succinate (R04946, EC 2.5.1.48). Catalysed by cystathionine gamma-synthase: BSM4216_1339.
  2',3'-Cyclic GMP <=> Guanosine 3'-phosphate. 2',3'-Cyclic GMP + H2O <=> Guanosine 3'-phosphate (R05135, EC 3.1.4.16). Catalysed by 2',3'-cyclic-nucleotide 2'-phosphodiesterase / 3'-nucleotidase: BSM4216_2550; 2',3'-cyclic-nucleotide 2'-phosphodiesterase: BSM4216_2041.
  Guanosine 3'-phosphate <=> Guanosine. Guanosine 3'-phosphate + H2O <=> Guanosine + Orthophosphate (R02148, EC 3.1.3.6). Catalysed by 2',3'-cyclic-nucleotide 2'-phosphodiesterase / 3'-nucleotidase: BSM4216_2550.
  trans-3-Chloroacrylic acid <=> trans-3-Chloroallyl aldehyde. trans-3-Chloroallyl aldehyde + H2O <=> trans-3-Chloroacrylic acid + 2 H+ (R05237, EC 1.2.1.3). Catalysed by aldehyde dehydrogenase (NAD+): BSM4216_1665.
  trans-3-Chloroallyl aldehyde <=> trans-3-Chloro-2-propene-1-ol. trans-3-Chloro-2-propene-1-ol + NAD+ <=> trans-3-Chloroallyl aldehyde + NADH + H+ (R05233, EC 1.1.1.1). Catalysed by alcohol dehydrogenase, propanol-preferring: BSM4216_0410, BSM4216_0631, BSM4216_1809.
  cis-3-Chloroacrylic acid <=> cis-3-Chloroallyl aldehyde. cis-3-Chloroallyl aldehyde + H2O <=> cis-3-Chloroacrylic acid + 2 H+ (R05238, EC 1.2.1.3). Catalysed by aldehyde dehydrogenase (NAD+): BSM4216_1665.
  cis-3-Chloroallyl aldehyde <=> cis-3-Chloro-2-propene-1-ol. cis-3-Chloro-2-propene-1-ol + NAD+ <=> cis-3-Chloroallyl aldehyde + NADH + H+ (R05234, EC 1.1.1.1). Catalysed by alcohol dehydrogenase, propanol-preferring: BSM4216_0410, BSM4216_0631, BSM4216_1809.
  Chloroacetic acid <=> Chloroacetaldehyde. Chloroacetaldehyde + NAD+ + H2O <=> Chloroacetic acid + NADH + H+ (R05286, EC 1.2.1.3). Catalysed by aldehyde dehydrogenase (NAD+): BSM4216_1665.
  Chloroacetic acid <=> Glycolate. Chloroacetic acid + H2O <=> Glycolate + Hydrochloric acid (R05287, EC 3.8.1.2). Catalysed by 2-haloacid dehalogenase: BSM4216_1308.
  4-Chlorocatechol <=> 5-Chloro-2-hydroxymuconic semialdehyde. 4-Chlorocatechol + Oxygen <=> 5-Chloro-2-hydroxymuconic semialdehyde (R05406, EC 1.13.11.2). Catalysed by catechol 2,3-dioxygenase: BSM4216_0736, BSM4216_1778; catechol 2,3-dioxygenase: BSM4216_1287.
  (R,R)-Tartaric acid <=> 2-Hydroxy-3-oxosuccinate. (R,R)-Tartaric acid + NAD+ <=> 2-Hydroxy-3-oxosuccinate + NADH + H+ (R06180, EC 1.1.1.93). Catalysed by tartrate dehydrogenase/decarboxylase / D-malate dehydrogenase: BSM4216_3317.
  1D-chiro-Inositol <=> 1-Keto-D-chiro-inositol. 1D-chiro-Inositol + NAD+ <=> 1-Keto-D-chiro-inositol + NADH + H+ (R09951, EC 1.1.1.369). Catalysed by myo-inositol 2-dehydrogenase / D-chiro-inositol 1-dehydrogenase: BSM4216_1801, BSM4216_1808.
  scyllo-Inositol <=> 2,4,6/3,5-Pentahydroxycyclohexanone. scyllo-Inositol + NADP+ <=> 2,4,6/3,5-Pentahydroxycyclohexanone + NADPH + H+ (R09954, EC 1.1.1.-). Catalysed by scyllo-inositol 2-dehydrogenase (NADP+): BSM4216_0620.
  (S)-2-Aminobutanoate <=> 2-Oxobutanoate. (S)-2-Aminobutanoate + 2-Oxoglutarate <=> 2-Oxobutanoate + L-Glutamate (R10991, EC 2.6.1.42). Catalysed by branched-chain amino acid aminotransferase: BSM4216_0961.
  Acyl-[acyl-carrier protein] <=> Acyl phosphate. Acyl-[acyl-carrier protein] + Orthophosphate <=> Acyl phosphate + Acyl-carrier protein (R12240, EC 2.3.1.274). Catalysed by phosphate acyltransferase: BSM4216_1543.
  Acyl-[acyl-carrier protein] + Malonyl-[acyl-carrier protein] <=> 3-Oxoacyl-[acyl-carrier protein] + CO2 + Acyl-carrier protein (R02768, EC 2.3.1.179). Catalysed by 3-oxoacyl-[acyl-carrier-protein] synthase II: BSM4216_1074.

Other genes on the map
  BSM4216_3659: ATP synthase alpha chain [K02111; EC 7.1.2.2, 7.2.2.1]
  BSM4216_3657: ATP synthase beta chain [K02112; EC 7.1.2.2, 7.2.2.1]
  BSM4216_3660: ATP synthase delta chain [K02113]
  BSM4216_3656: ATP synthase epsilon chain [K02114]
  BSM4216_3658: ATP synthase gamma chain [K02115]
  BSM4216_1447: Cytochrome c oxidase polypeptide I [K02274; EC 7.1.1.9]
  BSM4216_1446: Cytochrome c oxidase polypeptide II [K02275; EC 7.1.1.9]
  BSM4216_1448: Cytochrome c oxidase polypeptide III [K02276; EC 7.1.1.9]
  BSM4216_1449: Cytochrome c oxidasesubunit IV [K02277; EC 7.1.1.9]
  BSM4216_2188: Cytochrome O ubiquinol oxidase subunit III [K02299]
  BSM4216_2187: Cytochrome O ubiquinol oxidase subunit IV [K02300]
  BSM4216_0539: Glucosamine-6-phosphate deaminase [K02564; EC 3.5.99.6]
  BSM4216_3075: NADH dehydrogenase [K03885; EC 1.6.5.9]
  BSM4216_2303: Penicillin-binding protein 1A/1B [K05366; EC 2.4.99.28, 3.4.16.4]
  BSM4216_0012: D-alanyl-D-alanine carboxypeptidase [K07258; EC 3.4.16.4]
  BSM4216_2409: D-alanyl-D-alanine carboxypeptidase [K07258; EC 3.4.16.4]
  BSM4216_2220: D-alanyl-D-alanine carboxypeptidase [K07260; EC 3.4.17.14]
  Sporulation-specific: penicillin-binding protein [K08384]
  BSM4216_1481: Penicillin-binding protein 2B [K08724]
  BSM4216_0958: Multimodular transpeptidase-transglycosylase [K12555; EC 2.4.99.28, 3.4.16.4]
  BSM4216_3065: Multimodular transpeptidase-transglycosylase [K18770; EC 2.4.99.28, 3.4.16.4]
  BSM4216_3715: Multimodular transpeptidase-transglycosylase [K21464; EC 2.4.99.28, 3.4.16.4]
  BSM4216_2576: Cell division protein FtsI [K21465]
  BSM4216_1048: Fumarylacetoacetate hydrolase family protein [K29029; EC 5.3.2.2]

Modules complete in this genome
  Valine/isoleucine biosynthesis, pyruvate => valine / 2-oxobutanoate => isoleucine (M00019)
  Serine biosynthesis, glycerate-3P => serine (M00020)
  Cysteine biosynthesis, serine => cysteine (M00021)
  Shikimate pathway, phosphoenolpyruvate + erythrose-4P => chorismate (M00022)
  Tryptophan biosynthesis, chorismate => tryptophan (M00023)
  Tetrahydrofolate biosynthesis, GTP => THF (M00126)
  Histidine biosynthesis, PRPP => histidine (M00026)
  Ornithine biosynthesis, glutamate => ornithine (M00028)
  Pyrimidine degradation, uracil => beta-alanine, thymine => 3-aminoisobutanoate (M00046)
  De novo purine biosynthesis, PRPP + glutamine => IMP (M00048)
  Adenine ribonucleotide biosynthesis, IMP => ADP,ATP (M00049)
  Guanine ribonucleotide biosynthesis, IMP => GDP,GTP (M00050)
  Pyrimidine ribonucleotide biosynthesis, UMP => UDP/UTP,CDP/CTP (M00052)
  Deoxyribonucleotide biosynthesis, ADP/GDP/CDP/UDP => dATP/dGTP/dCTP/dUTP (M00053)
  Methionine salvage pathway (M00034)
  beta-Oxidation, acyl-CoA synthesis (M00086)
  Polyamine biosynthesis, arginine => agmatine => putrescine => spermidine (M00133)
  C1-unit interconversion, prokaryotes (M00140)
  Formaldehyde assimilation, ribulose monophosphate pathway (M00345)
  Citrate cycle, first carbon oxidation, oxaloacetate => 2-oxoglutarate (M00010)
  Citrate cycle, second carbon oxidation, 2-oxoglutarate => oxaloacetate (M00011)
  Glyoxylate cycle (M00012)
  Glycolysis, core module involving three-carbon compounds (M00002)
  Gluconeogenesis, oxaloacetate => fructose-6P (M00003)
  PRPP biosynthesis, ribose-5P => PRPP (M00005)
  Glycolysis (Embden-Meyerhof pathway), glucose => pyruvate (M00001)
  NAD biosynthesis, aspartate => quinolinate => NAD (M00115)
  Menaquinone biosynthesis, chorismate (+ polyprenyl-PP) => menaquinol (M00116)
  Pantothenate biosynthesis, valine/L-aspartate => pantothenate (M00119)
  Lysine biosynthesis, acetyl-DAP pathway, aspartate => lysine (M00525)
  Pentose phosphate pathway, non-oxidative phase, fructose-6P => ribose-5P (M00007)
  Citrate cycle (TCA cycle, Krebs cycle) (M00009)
  Proline biosynthesis, glutamate => proline (M00015)
  Methionine biosynthesis, aspartate => homoserine => methionine (M00017)
  Threonine biosynthesis, aspartate => homoserine => threonine (M00018)
  Coenzyme A biosynthesis, pantothenate => CoA (M00120)
  Cytochrome c oxidase, prokaryotes (M00155)
  UDP-Glc biosynthesis, Glc => UDP-Glc (M00549)
  Glycine cleavage system (M00621)
  Isoleucine biosynthesis, threonine => 2-oxobutanoate => isoleucine (M00570)
  Catechol meta-cleavage, catechol => acetyl-CoA / 4-methylcatechol => propanoyl-CoA (M00569)
  F-type ATPase, prokaryotes and chloroplasts (M00157)
  Leucine biosynthesis, 2-oxoisovalerate => 2-oxoisocaproate (M00432)
  Pyruvate oxidation, pyruvate => acetyl-CoA (M00307)
  Cysteine biosynthesis, methionine => cysteine (M00609)
  Arginine biosynthesis, ornithine => arginine (M00844)
  Siroheme biosynthesis, glutamyl-tRNA => siroheme (M00846)
  Glycogen biosynthesis, glucose-1P => glycogen/starch (M00854)
  Lipoic acid biosynthesis, animals and bacteria, octanoyl-ACP => dihydrolipoyl-H => dihydrolipoyl-E2 (M00883)
  Molybdenum cofactor biosynthesis, GTP => molybdenum cofactor (M00880)
  Proline degradation, proline => glutamate (M00970)
  Heme biosynthesis, bacteria, glutamyl-tRNA => coproporphyrin III => heme (M00926)
  UDP-GlcNAc biosynthesis, prokaryotes, Fru-6P => UDP-GlcNAc (M00909)
  Pyridoxal phosphate biosynthesis, R5P + glyceraldehyde-3P + glutamine => pyridoxal-P (M00916)
  Thiamine salvage pathway, HMP/HET => TMP (M00899)
  UDP-MurNAc biosynthesis, Fru-6P => UDP-MurNAc (M00995)
  PreQ1 biosynthesis, GTP => 7-Aminomethyl-7-deazaguanine (M00988)
  UDP-GlcA/GalA biosynthesis, UDP-Glc => UDP-GlcA => UDP-GalA (M00999)
  UDP-ManNAcA biosynthesis, UDP-GlcNAc => UDP-ManNAcA (M01014)
  Methylcitrate cycle (M00982)

Related pathways
  Glycolysis / Gluconeogenesis; Citrate cycle (TCA cycle); Pentose phosphate pathway; Pentose and glucuronate interconversions; Fructose and mannose metabolism; Galactose metabolism; Ascorbate and aldarate metabolism; Fatty acid biosynthesis; Fatty acid degradation; Ubiquinone and other terpenoid-quinone biosynthesis; Oxidative phosphorylation; Arginine biosynthesis; Purine metabolism; Pyrimidine metabolism; Alanine, aspartate and glutamate metabolism; Glycine, serine and threonine metabolism; Monobactam biosynthesis; Cysteine and methionine metabolism; Valine, leucine and isoleucine degradation; Valine, leucine and isoleucine biosynthesis; Lysine biosynthesis; Lysine degradation; Arginine and proline metabolism; Carbapenem biosynthesis; Histidine metabolism; Tyrosine metabolism; Phenylalanine metabolism; Chlorocyclohexane and chlorobenzene degradation; Benzoate degradation; Tryptophan metabolism; Phenylalanine, tyrosine and tryptophan biosynthesis; Novobiocin biosynthesis; beta-Alanine metabolism; Taurine and hypotaurine metabolism; Selenocompound metabolism; Cyanoamino acid metabolism; D-Amino acid metabolism; Glutathione metabolism; Starch and sucrose metabolism; Amino sugar and nucleotide sugar metabolism; Streptomycin biosynthesis; O-Antigen nucleotide sugar biosynthesis; O-Antigen repeat unit biosynthesis; Exopolysaccharide biosynthesis; Peptidoglycan biosynthesis; Teichoic acid biosynthesis; Glycerolipid metabolism; Inositol phosphate metabolism; Glycerophospholipid metabolism; alpha-Linolenic acid metabolism; Sphingolipid metabolism; Pyruvate metabolism; Dioxin degradation; Xylene degradation; Chloroalkane and chloroalkene degradation; Naphthalene degradation; Aminobenzoate degradation; Glyoxylate and dicarboxylate metabolism; Propanoate metabolism; Styrene degradation; Butanoate metabolism; C5-Branched dibasic acid metabolism; One carbon pool by folate; Methane metabolism; Carbon fixation by Calvin cycle; Other carbon fixation pathways; Thiamine metabolism; Riboflavin metabolism; Vitamin B6 metabolism; Nicotinate and nicotinamide metabolism; Pantothenate and CoA biosynthesis; Biotin metabolism; Lipoic acid metabolism; Folate biosynthesis; Porphyrin metabolism; Terpenoid backbone biosynthesis; Limonene degradation; Pinene, camphor and geraniol degradation; Nitrogen metabolism; Sulfur metabolism; Biosynthesis of various plant secondary metabolites
